# Cardiolipin Biosynthesis CL(i-12:0/i-22:0/i-14:0/a-15:0) (SMP0054439, PW055347)

Organism: Homo sapiens
Category: Disease

## Summary
Cardiolipin (CL) is an important component of the inner mitochondrial membrane where it constitutes about 20% of the total lipid composition. It is essential for the optimal function of numerous enzymes that are involved in mitochondrial energy metabolism. (Wikipedia) Cardiolipin biosynthesis occurs mainly in the mitochondria, but there also exists an alternative synthesis route for CDP-diacylglycerol that takes place in the endoplasmic reticulum. This second route may supplement this pathway. All membrane-localized enzymes are coloured dark green in the image. First, dihydroxyacetone phosphate (or glycerone phosphate) from glycolysis is used by the cytosolic enzyme glycerol-3-phosphate dehydrogenase [NAD(+)] to synthesize sn-glycerol 3-phosphate. Second, the mitochondrial outer membrane enzyme glycerol-3-phosphate acyltransferase esterifies an acyl-group to the sn-1 position of sn-glycerol 3-phosphate to form 1-acyl-sn-glycerol 3-phosphate (lysophosphatidic acid or LPA). Third, the enzyme 1-acyl-sn-glycerol-3-phosphate acyltransferase converts LPA into phosphatidic acid (PA or 1,2-diacyl-sn-glycerol 3-phosphate) by esterifying an acyl-group to the sn-2 position of the glycerol backbone. PA is then transferred to the inner mitochondrial membrane to continue cardiolipin synthesis. Fourth, magnesium-dependent phosphatidate cytidylyltransferase catalyzes the conversion of PA into CDP-diacylglycerol. Fifth, CDP-diacylglycerol--glycerol-3-phosphate 3-phosphatidyltransferase synthesizes phosphatidylglycerophosphate (PGP). Sixth, phosphatidylglycerophosphatase and protein-tyrosine phosphatase dephosphorylates PGP to form phosphatidylglycerol (PG). Last, cardiolipin synthase catalyzes the synthesis of cardiolipin by transferring a phosphatidyl group from a second CDP-diacylglycerol to PG. It requires a divalent metal cation cofactor. Newly synthesized cardiolipins undergo remodeling, a process carried out by the enzyme tafazzin. A mutated tafazzin gene disrupts this post-synthetic remodeling and causes Barth syndrome (BTHS), an X-linked human disease (PMID: 16973164). BTHS patients seem to lack acyl specificity and consequently, many potential cardiolipin species can exist (PMID: 16226238).

## Steps
1. NADH + Dihydroxyacetone phosphate + Hydrogen Ion => NAD + Glycerol 3-phosphate; catalysed by Glycerol-3-phosphate dehydrogenase [NAD(+)], cytoplasmic (GPD1)
2. Isododecanoyl-CoA + Glycerol 3-phosphate => Coenzyme A + LPA(i-12:0/0:0); catalysed by Glycerol-3-phosphate acyltransferase 1, mitochondrial (GPAM)
3. LPA(i-12:0/0:0) + Isodocosanoyl-CoA => Coenzyme A + PA(i-12:0/i-22:0); catalysed by 1-acyl-sn-glycerol-3-phosphate acyltransferase epsilon (AGPAT5)
4. PA(i-12:0/i-22:0) + Cytidine triphosphate => CDP-DG(i-12:0/i-22:0) + Pyrophosphate; catalysed by Phosphatidate cytidylyltransferase 2 (CDS2); EC 2.7.7.41
5. CDP-DG(i-12:0/i-22:0) + Glycerol 3-phosphate => Cytidine monophosphate + PGP(i-12:0/i-22:0); catalysed by CDP-diacylglycerol--glycerol-3-phosphate 3-phosphatidyltransferase, mitochondrial (PGS1); EC 2.7.8.5
6. Water + PGP(i-12:0/i-22:0) => PG(i-12:0/i-22:0) + Phosphate; catalysed by Phosphatidylglycerophosphatase and protein-tyrosine phosphatase 1 (PTPMT1)
7. PG(i-12:0/i-22:0) + CDP-DG(i-14:0/a-15:0) => Cytidine monophosphate + CL(i-12:0/i-22:0/i-14:0/a-15:0); catalysed by Cardiolipin synthase (CRLS1)

## Linked pathways
Glycolysis via Dihydroxyacetone phosphate

## Proteins
Phosphatidate cytidylyltransferase 2 (CDS2, O95674); Cardiolipin synthase (CRLS1, Q9UJA2); CDP-diacylglycerol--glycerol-3-phosphate 3-phosphatidyltransferase, mitochondrial (PGS1, Q32NB8); Glycerol-3-phosphate acyltransferase 1, mitochondrial (GPAM, Q9HCL2); Glycerol-3-phosphate dehydrogenase [NAD(+)], cytoplasmic (GPD1, P21695); Phosphatidylglycerophosphatase and protein-tyrosine phosphatase 1 (PTPMT1, Q8WUK0); 1-acyl-sn-glycerol-3-phosphate acyltransferase epsilon (AGPAT5, Q9NUQ2)

## Metabolites
CDP-DG(i-12:0/i-22:0); CDP-DG(i-14:0/a-15:0); CL(i-12:0/i-22:0/i-14:0/a-15:0); Coenzyme A; Cytidine monophosphate; Cytidine triphosphate; Dihydroxyacetone phosphate; Glycerol 3-phosphate; Hydrogen Ion; Isodocosanoyl-CoA; Isododecanoyl-CoA; LPA(i-12:0/0:0); NAD; NADH; PA(i-12:0/i-22:0); PG(i-12:0/i-22:0); PGP(i-12:0/i-22:0); Phosphate; Pyrophosphate; Water

## References
PMID 16678169, PMID 21173190, PMID 22409430, PMID 18238778, PMID 16460752, PMID 24549054, PMID 7772607, PMID 14702039, PMID 17974005